Lactobacillus iners LactinV 03V1-b (Tjmoutinho/Lactobacillus): Alanine, aspartate and glutamate metabolism
Organism: Lactobacillus iners
5 reactions and 5 genes.
The model file names no subsystems; reactions are grouped by the subsystem or pathway that their identifiers have in BiGG, VMH, KEGG or MetaCyc, so a group may be only a fragment of its pathway.

1. N-Acetyl-L-aspartate amidohydrolase (rxn00345_c), EC 3.5.1.15
   H2O + N-Acetyl-L-aspartate ⇌ Acetate + L-Aspartate  (cytosol)
   Genes: 879298_._3_._peg_._1471

2. L-aspartate:L-glutamine amido-ligase (AMP-forming) (rxn00416_c), EC 6.3.5.4
   H2O + ATP + L-Aspartate + L-Glutamine → PPi + AMP + L-Glutamate + 2 H+ + L-Asparagine  (cytosol)
   Genes: 879298_._3_._peg_._567

3. L-Glutamate:ammonia ligase (ADP-forming) (rxn00187_c), EC 6.3.1.2
   ATP + NH3 + L-Glutamate → ADP + Phosphate + L-Glutamine + H+  (cytosol)
   Genes: 879298_._3_._peg_._276

4. L-Aspartate:ammonia ligase (AMP-forming) (rxn00340_c), EC 6.3.1.1, 6.3.5.4
   ATP + NH3 + L-Aspartate → PPi + AMP + 2 H+ + L-Asparagine  (cytosol)
   Genes: 879298_._3_._peg_._232

5. Carbon-dioxide:ammonia ligase (ADP-forming,carbamate-phosphorylating) (rxn00113_c), EC 6.3.4.16, 6.3.4.16-
   H2O + 2 ATP + CO2 + NH3 ⇌ 2 ADP + Phosphate + 3 H+ + Carbamoylphosphate  (cytosol)
   Genes: 879298_._3_._peg_._1458